One subsystem of kegg_model (ArnaudBelcour/kegg2bipartitegraph), a genome-scale metabolic model of an organism or community that the file does not name: 76 reactions and 59 genes.

reaction | equation | compartment | EC | gene rule | PMID
(2S)-methylmalonyl-CoA:malonyl-CoA malonyltransferase (10-deoxymethynolide forming) | 5 (S)-Methylmalonyl-CoA + Malonyl-CoA + 5 NADPH + 5 H+ => 10-Deoxymethynolide + 6 CoA + 6 CO2 + 5 NADP+ + 2 H2O | cytosol | - | K16000 or K16001 or K16002 | -
dTDP-3-dimethylamino-3,4,6-trideoxy-alpha-D-glucopyranose:10-deoxymethynolide 3-dimethylamino-4,6-dideoxy-alpha-D-glucosyltransferase | 10-Deoxymethynolide + dTDP-D-desosamine => 10-Deoxymethymycin + dTDP | cytosol | - | K16004 or K16005 | -
10-deoxymethymycin,reduced ferredoxin:oxygen oxidoreductase (novamethymycin-forming) | 10-Deoxymethymycin + 4 Reduced ferredoxin + 4 H+ + 2 Oxygen => Novamethymycin + 4 Oxidized ferredoxin + 2 H2O | cytosol | - | K16006 | -
10-deoxymethymycin,reduced ferredoxin:oxygen oxidoreductase (neomethymycin-forming) | 10-Deoxymethymycin + 2 Reduced ferredoxin + Oxygen + 2 H+ => Neomethymycin + 2 Oxidized ferredoxin + H2O | cytosol | - | K16006 | -
10-deoxymethymycin,reduced ferredoxin:oxygen oxidoreductase (methymycin-forming) | 10-Deoxymethymycin + 2 Reduced ferredoxin + Oxygen + 2 H+ => Methymycin + 2 Oxidized ferredoxin + H2O | cytosol | - | K16006 | -
propanoyl-CoA:(2S)-methylmalonyl-CoA malonyltransferase (cyclizing); | Propanoyl-CoA + 6 (S)-Methylmalonyl-CoA + 6 NADPH + 6 H+ => 6-Deoxyerythronolide B + 7 CoA + 6 CO2 + H2O + 6 NADP+ | cytosol | - | K10817 or K24563 or K24564 | -
6-deoxyerythronolide-B,reduced ferredoxin:oxygen oxidoreductase | 6-Deoxyerythronolide B + 2 Reduced ferredoxin + 2 H+ + Oxygen => Erythronolide B + 2 Oxidized ferredoxin + H2O | cytosol | - | K14366 | -
dTDP-L-mycarose:erythronolide-B 3-O-alpha-mycarosyltransferase | Erythronolide B + dTDP-L-mycarose => 3-O-alpha-Mycarosylerythronolide B + dTDP | cytosol | - | K14367 | -
dTDP-D-desosamine:3-O-mycarosylerythronolide-B 5-O-beta-D-desosaminyltransferase | dTDP-D-desosamine + 3-O-alpha-Mycarosylerythronolide B => Erythromycin D + dTDP | cytosol | - | K14368 or K15997 | -
S-adenosyl-L-methionine:erythromycin-D 3''-O-methyltransferase | S-Adenosyl-L-methionine + Erythromycin D => S-Adenosyl-L-homocysteine + Erythromycin B | cytosol | - | K14369 | -
erythromycin-B,NADPH:oxygen oxidoreductase (12-hydroxylating) | Erythromycin B + NADPH + H+ + Oxygen => Erythromycin + NADP+ + H2O | cytosol | - | K14370 | -
rxn03808 | Erythromycin + Oxygen => Erythromycin E + H2O | cytosol | - | - | -
erythromycin-D,NADPH:oxygen oxidoreductase (12-hydroxylating) | Erythromycin D + NADPH + H+ + Oxygen => Erythromycin C + NADP+ + H2O | cytosol | - | K14370 | -
S-adenosyl-L-methionine:erythromycin-C 3''-O-methyltransferase | S-Adenosyl-L-methionine + Erythromycin C => S-Adenosyl-L-homocysteine + Erythromycin | cytosol | - | K14369 | -
rxn04367 | Erythromycin C + dTDP-L-megosamine => Megalomicin A + dTDP | cytosol | - | K15998 or K19698 | -
rxn04364 | Megalomicin A => Megalomicin B | cytosol | - | K15999 | -
rxn04365 | Megalomicin A => Megalomicin C1 | cytosol | - | K15999 | -
rxn04366 | Megalomicin A => Megalomicin C2 | cytosol | - | K15999 | -
R06480 | 2-Methylbutanoyl-CoA + 5 Methylmalonyl-CoA + 7 Malonyl-CoA + 9 NADPH + 9 H+ => 6,8a-Seco-6,8a-deoxy-5-oxoavermectin ''2a'' aglycone + 2 CO2 + 3 CoA + 5 H2O + 9 NADP+ | cytosol | - | K14371 or K24567 or K24568 or K24569 | -
rxn04326 | 6,8a-Seco-6,8a-deoxy-5-oxoavermectin ''2a'' aglycone + NADPH + Oxygen => 5-Oxoavermectin ''2a'' aglycone + NADP+ + H2O | cytosol | - | K14372 | -
rxn04333 | 5-Oxoavermectin ''2a'' aglycone + NADPH + H+ => Avermectin B2a aglycone + NADP+ | cytosol | - | K14373 | -
rxn04337 | Avermectin B2a aglycone + S-Adenosyl-L-methionine => Avermectin A2a aglycone + S-Adenosyl-L-homocysteine | cytosol | - | K14374 | -
rxn04347 | Avermectin A2a aglycone + dTDP-L-oleandrose => Avermectin A2a monosaccharide + dTDP | cytosol | - | K14375 | -
rxn04348 | Avermectin A2a monosaccharide + dTDP-L-oleandrose => Avermectin A2a + dTDP | cytosol | - | K14375 | -
rxn04345 | Avermectin B2a aglycone + dTDP-L-oleandrose => Avermectin B2a monosaccharide + dTDP | cytosol | - | K14375 | -
rxn04346 | Avermectin B2a monosaccharide + dTDP-L-oleandrose => Avermectin B2a + dTDP | cytosol | - | K14375 | -
R06482 | 2-Methylpropanoyl-CoA + 5 Methylmalonyl-CoA + 7 Malonyl-CoA + 9 NADPH + 9 H+ => 6,8a-Seco-6,8a-deoxy-5-oxoavermectin ''2b'' aglycone + 2 CO2 + 3 CoA + 5 H2O + 9 NADP+ | cytosol | - | K14371 or K24567 or K24568 or K24569 | -
rxn04329 | 6,8a-Seco-6,8a-deoxy-5-oxoavermectin ''2b'' aglycone + NADPH + Oxygen => 5-Oxoavermectin ''2b'' aglycone + NADP+ + H2O | cytosol | - | K14372 | -
rxn04335 | 5-Oxoavermectin ''2b'' aglycone + NADPH + H+ => Avermectin B2b aglycone + NADP+ | cytosol | - | K14373 | -
rxn04339 | Avermectin B2b aglycone + S-Adenosyl-L-methionine => Avermectin A2b aglycone + S-Adenosyl-L-homocysteine | cytosol | - | K14374 | -
rxn04355 | Avermectin A2b aglycone + dTDP-L-oleandrose => Avermectin A2b monosaccharide + dTDP | cytosol | - | K14375 | -
rxn04356 | Avermectin A2b monosaccharide + dTDP-L-oleandrose => Avermectin A2b + dTDP | cytosol | - | K14375 | -
rxn04353 | Avermectin B2b aglycone + dTDP-L-oleandrose => Avermectin B2b monosaccharide + dTDP | cytosol | - | K14375 | -
rxn04354 | Avermectin B2b monosaccharide + dTDP-L-oleandrose => Avermectin B2b + dTDP | cytosol | - | K14375 | -
R06481 | 2-Methylbutanoyl-CoA + 5 Methylmalonyl-CoA + 7 Malonyl-CoA + 9 NADPH + 9 H+ => 6,8a-Seco-6,8a-deoxy-5-oxoavermectin ''1a'' aglycone + 2 CO2 + 3 CoA + 6 H2O + 9 NADP+ | cytosol | - | K14371 or K24567 or K24568 or K24569 | -
rxn04328 | 6,8a-Seco-6,8a-deoxy-5-oxoavermectin ''1a'' aglycone + NADPH + Oxygen => 5-Oxoavermectin ''1a'' aglycone + NADP+ + H2O | cytosol | - | K14372 | -
rxn04334 | 5-Oxoavermectin ''1a'' aglycone + NADPH + H+ => Avermectin B1a aglycone + NADP+ | cytosol | - | K14373 | -
rxn04349 | Avermectin B1a aglycone + dTDP-L-oleandrose => Avermectin B1a monosaccharide + dTDP | cytosol | - | K14375 | -
rxn04350 | Avermectin B1a monosaccharide + dTDP-L-oleandrose => Avermectin B1a + dTDP | cytosol | - | K14375 | -
rxn04338 | Avermectin B1a aglycone + S-Adenosyl-L-methionine => Avermectin A1a aglycone + S-Adenosyl-L-homocysteine | cytosol | - | K14374 | -
rxn04351 | Avermectin A1a aglycone + dTDP-L-oleandrose => Avermectin A1a monosaccharide + dTDP | cytosol | - | K14375 | -
rxn04352 | Avermectin A1a monosaccharide + dTDP-L-oleandrose => Avermectin A1a + dTDP | cytosol | - | K14375 | -
R06448 | 5 Methylmalonyl-CoA + 2 Malonyl-CoA + (2S)-Ethylmalonyl-CoA + 7 NADPH + 7 H+ => 8 CoA + Tylactone + 8 CO2 + 3 H2O + 7 NADP+ | cytosol | - | K15988 or K24555 or K24556 or K24557 or K24558 | -
dTDP-alpha-D-mycaminose:tylactone 5-O-beta-D-mycaminosyltransferase | Tylactone + dTDP-D-mycaminose => 5-O-beta-D-Mycaminosyltylactone + dTDP | cytosol | - | K15989 or K15990 | -
R06449 | 5-O-beta-D-Mycaminosyltylactone + 2 NADPH + 2 Oxygen + 2 H+ => 20-Oxo-5-O-beta-mycaminosyltylactone + 2 NADP+ + 3 H2O | cytosol | - | K15992 | -
20-oxo-5-O-beta-mycaminosyltylactone,reduced ferredoxin:oxygen oxidoreductase (23-hydroxylating) | 20-Oxo-5-O-beta-mycaminosyltylactone + 2 Reduced ferredoxin + 2 H+ + Oxygen => 5-O-beta-D-Mycaminosyltylonolide + 2 Oxidized ferredoxin + H2O | cytosol | - | K15991 | -
dTDP-6-deoxy-alpha-D-allose:5-O-beta-D-mycaminosyltylonolide 23-O-6-deoxy-beta-D-allosyltransferase | 5-O-beta-D-Mycaminosyltylonolide + dTDP-6-deoxy-D-allose => Demethyllactenocin + dTDP | cytosol | - | K15993 | -
dTDP-L-mycarose:demethyllactenocin 4'-O-alpha-mycarosyltransferase | Demethyllactenocin + dTDP-L-mycarose => Demethylmacrocin + dTDP | cytosol | - | K15994 | -
S-adenosyl-L-methionine:demethylmacrocin 2'''-O-methyltransferase | S-Adenosyl-L-methionine + Demethylmacrocin => S-Adenosyl-L-homocysteine + Macrocin | cytosol | - | K15995 | -
S-adenosyl-L-methionine:macrocin 3'''-O-methyltransferase | S-Adenosyl-L-methionine + Macrocin => S-Adenosyl-L-homocysteine + Tylosin | cytosol | - | K15996 | -
R06483 | 2-Methylpropanoyl-CoA + 5 Methylmalonyl-CoA + 7 Malonyl-CoA + 9 NADPH + 9 H+ => 6,8a-Seco-6,8a-deoxy-5-oxoavermectin ''1b'' aglycone + 2 CO2 + 3 CoA + 6 H2O + 9 NADP+ | cytosol | - | K14371 or K24567 or K24568 or K24569 | -
rxn04331 | 6,8a-Seco-6,8a-deoxy-5-oxoavermectin ''1b'' aglycone + NADPH + Oxygen => 5-Oxoavermectin ''1b'' aglycone + NADP+ + H2O | cytosol | - | K14372 | -
rxn04336 | 5-Oxoavermectin ''1b'' aglycone + NADPH + H+ => Avermectin B1b aglycone + NADP+ | cytosol | - | K14373 | -
rxn04340 | Avermectin B1b aglycone + S-Adenosyl-L-methionine => Avermectin A1b aglycone + S-Adenosyl-L-homocysteine | cytosol | - | K14374 | -
rxn04359 | Avermectin A1b aglycone + dTDP-L-oleandrose => Avermectin A1b monosaccharide + dTDP | cytosol | - | K14375 | -
rxn04360 | Avermectin A1b monosaccharide + dTDP-L-oleandrose => Avermectin A1b + dTDP | cytosol | - | K14375 | -
rxn04357 | Avermectin B1b aglycone + dTDP-L-oleandrose => Avermectin B1b monosaccharide + dTDP | cytosol | - | K14375 | -
rxn04358 | Avermectin B1b monosaccharide + dTDP-L-oleandrose => Avermectin B1b + dTDP | cytosol | - | K14375 | -
rxn04314 | Malonyl-CoA + 6 Methylmalonyl-CoA + 6 NADPH + 6 H+ => 8,8a-Deoxyoleandolide + 7 CoA + 7 CO2 + H2O + 6 NADP+ | cytosol | - | K16007 or K24565 or K24566 | -
rxn04315 | 8,8a-Deoxyoleandolide + 2 NADPH + 2 H+ + 2 Oxygen => Oleandolide + 2 NADP+ + 3 H2O | cytosol | - | K16008 | -
rxn04316 | Oleandolide + dTDP-L-olivose => L-Olivosyl-oleandolide + dTDP | cytosol | - | K16009 | -
S-adenosyl-L-methionine:L-olivosyl-oleandolide B 3-O-methyltransferase | L-Olivosyl-oleandolide + S-Adenosyl-L-methionine => L-Oleandrosyl-oleandolide + S-Adenosyl-L-homocysteine | cytosol | - | K13320 | -
rxn04318 | L-Oleandrosyl-oleandolide + dTDP-D-desosamine => Oleandomycin + dTDP | cytosol | - | K16010 | -
(2S)-methylmalonyl-CoA:malonyl-CoA malonyltransferase (narbonolide forming) | 6 (S)-Methylmalonyl-CoA + Malonyl-CoA + 5 NADPH + 5 H+ => Narbonolide + 7 CoA + 7 CO2 + 5 NADP+ + 2 H2O | cytosol | - | K16000 or K16001 or K16002 or K16003 | -
dTDP-3-dimethylamino-3,4,6-trideoxy-alpha-D-glucopyranose:narbonolide 3-dimethylamino-4,6-dideoxy-alpha-D-glucosyltransferase | Narbonolide + dTDP-D-desosamine => Narbomycin + dTDP | cytosol | - | K16004 or K16005 | -
narbomycin,reduced ferredoxin:oxygen oxidoreductase (neopikromycin-forming) | Narbomycin + 2 Reduced ferredoxin + 2 H+ + Oxygen => Neopikromycin + 2 Oxidized ferredoxin + H2O | cytosol | - | K16006 | -
narbomycin,reduced ferredoxin:oxygen oxidoreductase (novapikromyin-forming) | Narbomycin + 4 Reduced ferredoxin + 4 H+ + 2 Oxygen => Novapikromycin + 4 Oxidized ferredoxin + 2 H2O | cytosol | - | K16006 | -
narbomycin,reduced ferredoxin:oxygen oxidoreductase (pikromycin-forming) | Narbomycin + 2 Reduced ferredoxin + 2 H+ + Oxygen => Pikromycin + 2 Oxidized ferredoxin + H2O | cytosol | - | K16006 | -
R12660 | 3 Malonyl-CoA + 5 Methylmalonyl-CoA + 7 NADPH + 7 H+ => Protomycinolide IV + 8 CoA + 8 CO2 + 4 H2O + 7 NADP+ | cytosol | - | K24528 or K24559 or K24560 or K24561 or K24562 | -
dTDP-3-dimethylamino-3,4,6-trideoxy-alpha-D-glucopyranose:protomycinolide-IV 5-O-(3-dimethylamino-3,4,6-trideoxy-beta-D-glucosyl)transferase; | dTDP-D-desosamine + Protomycinolide IV => Mycinamicin VIII + dTDP | cytosol | - | K24529 | -
mycinamicin-VIII,NADPH:oxygen oxidoreductase (21-hydroxylating) | Mycinamicin VIII + NADPH + Oxygen + H+ => Mycinamicin VII + NADP+ + H2O | cytosol | - | K24292 or K24530 | -
dTDP-6-deoxy-alpha-D-allose:mycinamicin-VII 21-O-6-deoxy-beta-D-allosyltransferase | dTDP-6-deoxy-D-allose + Mycinamicin VII => Mycinamicin VI + dTDP | cytosol | - | K24531 | -
S-adenosyl-L-methionine:mycinamicin VI 2''-O-methyltransferase | Mycinamicin VI + S-Adenosyl-L-methionine => Mycinamicin III + S-Adenosyl-L-homocysteine | cytosol | - | K21540 | -
S-adenosyl-L-methionine:mycinamicin III 3''-O-methyltransferase | Mycinamicin III + S-Adenosyl-L-methionine => Mycinamicin IV + S-Adenosyl-L-homocysteine | cytosol | - | K21539 | -
mycinamicin-IV,NADPH:oxygen oxidoreductase (14-hydroxylating) | Mycinamicin IV + NADPH + Oxygen + H+ => Mycinamicin V + NADP+ + H2O | cytosol | - | K24390 | -
mycinamicin-V,NADPH:oxygen oxidoreductase (12,13-epoxidizing) | Mycinamicin V + NADPH + Oxygen + H+ => Mycinamicin II + NADP+ + H2O | cytosol | - | K24390 | -

Subsystem: Biosynthesis of 12-, 14- and 16-membered macrolides